2702.518 (emmamglass/bacterialvaginosis_interactions): Galactose metabolism
Organism: Gardnerella vaginalis
7 reactions and 18 genes.
The model file names no subsystems; reactions are grouped by the subsystem or pathway that their identifiers have in BiGG, VMH, KEGG or MetaCyc, so a group may be only a fragment of its pathway.
Identifiers like ane:AN27039_2097 are KEGG genes, often of other species, which seem to stand in for this genome's matching genes.

- Sucrose + H2O <=> D-Fructose + ALPHA-D-GLUCOSE in the cytosol. Sucrose Alpha-Glucohydrolase (EC 3.2.1.10, 3.2.1.20, 3.2.1.26), encoded by ane:AN27039_2097 or bfr:BF1397 or gvh:HMPREF9231_0082 or riv:Riv7116_2068.
- beta-Lactose + H2O <=> beta D-Galactose + ALPHA-D-GLUCOSE in the cytosol. Lactose galactohydrolase (EC 3.2.1.108), encoded by gvg:HMPREF0421_21246 or lrs:PX52LOC_03356 or tit:Thit_0052 or alus:STSP2_02529 or gvh:HMPREF9231_1385 or gvg:HMPREF0421_21247.
- UDP-glucose <=> UDP-galactose in the cytosol. 4-epimerase (EC 5.1.3.2), encoded by con:TQ29_09885 or gvg:HMPREF0421_21174.
- UDP-galactose <=> UDP-D-galacto-1,4-furanose in the cytosol. UDP-D-galactopyranose furanomutase (EC 5.4.99.9), encoded by gvg:HMPREF0421_20414 or lacy:A4V08_23345.
- D-Galactose 1-phosphate + UDP-glucose <=> UDP-galactose + Glucose-1-phosphate in the cytosol. UDPglucose:alpha-D-galactose-1-phosphate uridylyltransferase (EC 2.7.7.12), encoded by gvh:HMPREF9231_0439 or gvg:HMPREF0421_21183.
- Protein N-pros-phosphohistidine + beta-Lactose <=> Lactose-6-phosphate + Protein histidine in the cytosol. Protein-N(pai)-phosphohistidine:sugar N(pai)-phosphotransferase (EC 2.7.1.69), encoded by erm:EYR00_14535.
- ATP + Galactose <=> ADP + H+ + D-Galactose 1-phosphate in the cytosol. ATP:D-galactose 1-phosphotransferase (EC 2.7.1.6), encoded by gvg:HMPREF0421_21182.

Genes: ane:AN27039_2097, bfr:BF1397, gvh:HMPREF9231_0082, riv:Riv7116_2068, con:TQ29_09885, gvg:HMPREF0421_21174, gvg:HMPREF0421_20414, lacy:A4V08_23345, gvg:HMPREF0421_21246, lrs:PX52LOC_03356, tit:Thit_0052, alus:STSP2_02529, gvh:HMPREF9231_1385, gvg:HMPREF0421_21247, gvh:HMPREF9231_0439, gvg:HMPREF0421_21183, erm:EYR00_14535, gvg:HMPREF0421_21182